Starch and sucrose metabolism in Bacteroidales bacterium UBA3543
Subsystem of 1950488.0 (lanl/friendlyNets), a genome-scale metabolic model of Bacteroidales bacterium UBA3543. It holds 10 reactions and 15 genes.
The model file names no subsystems; reactions are grouped by the subsystem or pathway that their identifiers have in BiGG, VMH, KEGG or MetaCyc, so a group may be only a fragment of its pathway.

1. Trehalose-6-phosphate phosphohydrolase (rxn02004_c0), EC 3.1.3.12
   Trehalose 6-phosphate + H2O → Phosphate + TRHL  (cytosol)
   Genes: MDA3824172.1

2. alpha,alpha-Trehalose:orthophosphate beta-D-glucosyltransferase (rxn01966_c0), EC 2.4.1.64
   TRHL + Phosphate ⇌ beta-D-Glucose 1-phosphate + D-Glucose  (cytosol)
   Genes: MDA3823898.1

3. Amylomaltase (maltotetraose) (rxn08127_c0), EC 2.4.1.25, 2.4.1.8, 3.2.1.20
   Maltose + Maltotetraose ⇌ D-Glucose + Maltopentaose  (cytosol)
   Genes: MDA3824108.1

4. Maltose:phosphate 1-beta-D-glucosyltransferase (rxn01132_c0), EC 2.4.1.8
   Phosphate + Maltose ⇌ D-Glucose + beta-D-Glucose 1-phosphate  (cytosol)
   Genes: MDA3823898.1 or MDA3824313.1 or MDA3822625.1 or MDA3823230.1

5. Amylomaltase (maltopentaose) (rxn08128_c0), EC 2.4.1.25, 2.4.1.8, 3.2.1.20
   Maltose + Maltopentaose ⇌ Maltohexaose + D-Glucose  (cytosol)
   Genes: MDA3824108.1

6. Amylomaltase (maltotriose) (rxn08126_c0), EC 2.4.1.25, 2.4.1.8, 3.2.1.20
   Amylotriose + Maltose ⇌ D-Glucose + Maltotetraose  (cytosol)
   Genes: MDA3824108.1

7. Maltodextrin glucosidase (maltotriose) (rxn05746_c0), EC 2.4.1.8, 3.2.1.20
   H2O + Amylotriose ⇌ D-Glucose + Maltose  (cytosol)
   Genes: MDA3824023.1 or MDA3822001.1

8. cellobiose:phosphate alpha-D-glucosyltransferase (rxn00698_c0), EC 2.4.1.20
   Phosphate + CELB ⇌ D-Glucose + Glucose-1-phosphate  (cytosol)
   Genes: MDA3823926.1

9. maltose glucohydrolase (rxn00022_c0), EC 3.2.1.20
   Maltose + H2O → 2 D-Glucose  (cytosol)
   Genes: MDA3824023.1 or MDA3822001.1 or MDA3824070.1

10. cellobiose glucohydrolase (rxn00222_c0), EC 3.2.1.21, 3.2.1.74
   CELB + H2O → 2 D-Glucose  (cytosol)
   Genes: MDA3821091.1 or MDA3822967.1 or MDA3822707.1 or MDA3821273.1 or MDA3823423.1

Genes: MDA3824023.1, MDA3822001.1, MDA3824070.1, MDA3824108.1, MDA3823898.1, MDA3824313.1, MDA3822625.1, MDA3823230.1, MDA3824172.1, MDA3821091.1, MDA3822967.1, MDA3822707.1, MDA3821273.1, MDA3823423.1, MDA3823926.1